polyhydroxybutanoate biosynthesis in an organism or community that the file does not name
Subsystem of agita_genomic (mishakula-group/Dechloromonas_agitata_GSM), a genome-scale metabolic model of an organism or community that the file does not name. It holds 28 reactions and 7 genes.

1. 3_Hydroxybutyryl_CoA_reductase (rxn11381_c0), EC 1.1.1.36
   NAD-c0 + M_3_Hydroxybutyryl_CoA <-> 2 H+-c0 + NADH-c0 + Acetoacetyl-CoA-c0  (cytosol)
   Genes: NZ_KI912532_1_2270378_2272243

2. Acetyl-CoA:acetyl-CoA C-acetyltransferase (ACACT1), EC 2.3.1.9, 2.3.1.16
   2 Acetyl-CoA-c0 <-> CoA-c0 + Acetoacetyl-CoA-c0  (cytosol)
   Genes: NZ_KI912532_1_2087574_2088746 or NZ_KI912532_1_2268105_2269373 or NZ_KI912532_1_2276265_2277458 or NZ_KI912532_1_265185_263995 or NZ_KI912532_1_784448_785629

3. (R)-3-Hydroxybutanoyl-CoA:NADP+ oxidoreductase (rxn01453_c0), EC 1.1.1.36
   H+-c0 + NADPH-c0 + Acetoacetyl-CoA-c0 -> NADP-c0 + (R)-3-Hydroxybutanoyl-CoA  (cytosol)
   Genes: NZ_KI912532_1_2270378_2272243

4. (3R)-3-Hydroxyacyl-CoA:NADP+ oxidoreductase (rxn06038_c0), EC 1.1.1.36
   NADP-c0 + (R)-3-Hydroxyacyl-CoA <-> H+-c0 + NADPH-c0 + 3-Oxoacyl-CoA-c0  (cytosol)
   Genes: NZ_KI912532_1_2270378_2272243

5. Acyl-CoA:acetyl-CoA C-acyltransferase (KATp), EC 2.3.1.16
   Acetyl-CoA-c0 + Acyl-CoA-c0 <-> CoA-c0 + 3-Oxoacyl-CoA-c0  (cytosol)
   Genes: NZ_KI912532_1_2268105_2269373

6. Succinyl-CoA:acetyl-CoA C-acyltransferase (3OXCOAT), EC 2.3.1.16
   CoA-c0 + 3-Oxoadipyl-CoA-c0 -> Acetyl-CoA-c0 + Succinyl-CoA-c0  (cytosol)
   Genes: NZ_KI912532_1_2268105_2269373

7. acetyl-CoA:propanoyl-CoA 2-C-acetyltransferase (ACACT10m), EC 2.3.1.16
   Acetyl-CoA-c0 + Propionyl-CoA-c0 <-> CoA-c0 + 2-Methylacetoacetyl-CoA-c0  (cytosol)
   Genes: NZ_KI912532_1_2268105_2269373

8. butanoyl-CoA:acetyl-CoA C-butanoyltransferase (ACACT2), EC 2.3.1.16
   Acetyl-CoA-c0 + Butyryl-CoA-c0 <-> CoA-c0 + 3-Oxohexanoyl-CoA-c0  (cytosol)
   Genes: NZ_KI912532_1_2268105_2269373

9. (3R)-3-Hydroxyacyl-CoA:NADP+ oxidoreductase (rxn12770_c0), EC 1.1.1.36
   H+-c0 + NADPH-c0 + 3-Oxohexanoyl-CoA-c0 <-> NADP-c0 + (R)-Hydroxyhexanoyl-CoA-c0  (cytosol)
   Genes: NZ_KI912532_1_2270378_2272243

10. (3R)-3-Hydroxyacyl-CoA:NADP+ oxidoreductase (rxn12767_c0), EC 1.1.1.36
   H+-c0 + NADPH-c0 + 3-Oxodecanoyl-CoA-c0 <-> NADP-c0 + (R)-Hydroxydecanoyl-CoA-c0  (cytosol)
   Genes: NZ_KI912532_1_2270378_2272243

11. (R)-Hydroxyacyl-CoA:NADP oxidoreductase (rxn12768_c0), EC 1.1.1.36
   H+-c0 + NADPH-c0 + 3-Oxododecanoyl-CoA-c0 <-> NADP-c0 + (R)-3-Hydroxydodecanoyl-CoA-c0  (cytosol)
   Genes: NZ_KI912532_1_2270378_2272243

12. (3R)-3-Hydroxyacyl-CoA:NADP+ oxidoreductase (rxn12769_c0), EC 1.1.1.36
   H+-c0 + NADPH-c0 + 3-Oxotetradecanoyl-CoA-c0 <-> NADP-c0 + (R)-3-hydroxytetradecanoyl-coa-c0  (cytosol)
   Genes: NZ_KI912532_1_2270378_2272243

13. (3R)-3-Hydroxyacyl-CoA:NADP+ oxidoreductase (rxn12771_c0), EC 1.1.1.36
   H+-c0 + NADPH-c0 + 3-Oxooctanoyl-CoA-c0 <-> NADP-c0 + (R)-Hydroxyoctanoyl-CoA-c0  (cytosol)
   Genes: NZ_KI912532_1_2270378_2272243

14. Octanoyl-CoA:acetyl-CoA C-acyltransferase (ACACT4m), EC 2.3.1.16
   Acetyl-CoA-c0 + Octanoyl-CoA-c0 <-> CoA-c0 + 3-Oxodecanoyl-CoA-c0  (cytosol)
   Genes: NZ_KI912532_1_2268105_2269373

15. myristoyl-CoA:acetylCoA C-myristoyltransferase (ACACT7m), EC 2.3.1.16
   Acetyl-CoA-c0 + Myristoyl-CoA-c0 <-> CoA-c0 + 3-Oxopalmitoyl-CoA-c0  (cytosol)
   Genes: NZ_KI912532_1_2268105_2269373

16. Decanoyl-CoA:acetyl-CoA C-acyltransferase (ACACT5r_1), EC 2.3.1.16
   Acetyl-CoA-c0 + Decanoyl-CoA-c0 <-> CoA-c0 + 3-Oxododecanoyl-CoA-c0  (cytosol)
   Genes: NZ_KI912532_1_2268105_2269373

17. Hexanoyl-CoA:acetyl-CoA C-acyltransferase (rxn03248_c0), EC 2.3.1.16
   Acetyl-CoA-c0 + Hexanoyl-CoA <-> CoA-c0 + 3-Oxooctanoyl-CoA-c0  (cytosol)
   Genes: NZ_KI912532_1_2268105_2269373

18. rxn03796 (rxn03796_c0), EC 2.3.1.16
   CoA-c0 + Benzoyl acetyl-CoA <-> H+-c0 + Acetyl-CoA-c0 + Benzoyl-CoA-c0  (cytosol)
   Genes: NZ_KI912532_1_2268105_2269373

19. Lauroyl-CoA:acetyl-CoA C-acyltransferase (ACACT6m), EC 2.3.1.16
   Acetyl-CoA-c0 + Lauroyl-CoA-c0 <-> CoA-c0 + 3-Oxotetradecanoyl-CoA-c0  (cytosol)
   Genes: NZ_KI912532_1_2268105_2269373

20. rxn07681 (rxn07681_c0), EC 2.3.1.16
   Acetyl-CoA-c0 + OPC6-CoA <-> CoA-c0 + 3-Oxo-OPC8-CoA  (cytosol)
   Genes: NZ_KI912532_1_2268105_2269373

21. rxn07685 (rxn07685_c0), EC 2.3.1.16
   Acetyl-CoA-c0 + OPC4-CoA <-> CoA-c0 + 3-Oxo-OPC6-CoA  (cytosol)
   Genes: NZ_KI912532_1_2268105_2269373

22. rxn07689 (rxn07689_c0), EC 2.3.1.16
   Acetyl-CoA-c0 + (+)-7-Isojasmonic acid CoA <-> CoA-c0 + 3-Oxo-OPC4-CoA  (cytosol)
   Genes: NZ_KI912532_1_2268105_2269373

23. rxn07727 (rxn07727_c0), EC 2.3.1.16
   Acetyl-CoA-c0 + (4Z,7Z,10Z,13Z,16Z,19Z)-Docosahexaenoyl-CoA <-> CoA-c0 + (6Z,9Z,12Z,15Z,18Z,21Z)-3-Oxotetracosahexa-6,9,12,15,18,21-enoyl-CoA  (cytosol)
   Genes: NZ_KI912532_1_2268105_2269373

24. rxn07743 (rxn07743_c0), EC 2.3.1.16
   Acetyl-CoA-c0 + (4Z,7Z,10Z,13Z,16Z)-Docosapentaenoyl-CoA <-> CoA-c0 + (6Z,9Z,12Z,15Z,18Z)-3-Oxotetracosapenta-6,9,12,15,18-enoyl-CoA  (cytosol)
   Genes: NZ_KI912532_1_2268105_2269373

25. 7-methyl-3-oxo-6-octenoyl-CoA:acetyl-CoA C-acyltransferase (rxn07880_c0), EC 2.3.1.16
   CoA-c0 + 7-Methyl-3-oxo-6-octenoyl-CoA <-> Acetyl-CoA-c0 + 5-Methylhex-4-enoyl-CoA  (cytosol)
   Genes: NZ_KI912532_1_2268105_2269373

26. 3-methylcrotonyl-CoA:acetyl-CoA C-acyltransferase (rxn07884_c0), EC 2.3.1.16
   CoA-c0 + 5-Methyl-3-oxo-4-hexenoyl-CoA <-> H+-c0 + Acetyl-CoA-c0 + Dimethylacryloyl-CoA-c0  (cytosol)
   Genes: NZ_KI912532_1_2268105_2269373

27. (S)-3-Hydroxybutanoyl-CoA:NADP+ oxidoreductase (rxn03861_c0), EC 1.1.1.36
   2 H+-c0 + NADPH-c0 + Acetoacetyl-CoA-c0 -> NADP-c0 + 3-Hydroxybutanoyl-CoA  (cytosol)
   Genes: NZ_KI912532_1_2270378_2272243 or NZ_KI912532_1_268510_267038

28. 3-ketoacyl-CoA thiolase (rxn08767_c0), EC 2.3.1.16
   CoA-c0 + 3-Oxostearoyl-CoA-c0 -> H+-c0 + Acetyl-CoA-c0 + Palmitoyl-CoA-c0  (cytosol)
   Genes: NZ_KI912532_1_2268105_2269373

Genes: NZ_KI912532_1_2087574_2088746, NZ_KI912532_1_2268105_2269373, NZ_KI912532_1_2276265_2277458, NZ_KI912532_1_265185_263995, NZ_KI912532_1_784448_785629, NZ_KI912532_1_2270378_2272243, NZ_KI912532_1_268510_267038